Pathway: Carotenoid biosynthesis - Burkholderia mallei 23344
KEGG pathway bmal00906
Organism: Burkholderia mallei 23344 (Prokaryotes > Bacteria > Betaproteobacteria > Burkholderia)
Projected from a reference pathway through KEGG orthologs, so not all of it need apply to this organism.
Class: Metabolism > Metabolism of terpenoids and polyketides

## Reactions
- Geranylgeranyl diphosphate => Prephytoene diphosphate. 2 Geranylgeranyl diphosphate <=> Diphosphate + Prephytoene diphosphate (R02065, EC 2.5.1.32). Catalysed by 15-cis-phytoene synthase: hpnD (DM55_134).
- Prephytoene diphosphate => 15-cis-Phytoene. Prephytoene diphosphate <=> Diphosphate + 15-cis-Phytoene (R04218, EC 2.5.1.32). Catalysed by 15-cis-phytoene synthase: hpnD.
- Prephytoene diphosphate => 15-cis-Phytoene. Prephytoene diphosphate <=> all-trans-Phytoene + Diphosphate (R07270, EC 2.5.1.32). Catalysed by 15-cis-phytoene synthase: hpnD.
